SRR9275458.asm1 (Gibbons-Lab/2021_microbiome_course_data): Glyoxylate Metabolism
Organism: an organism or community that the file does not name
4 reactions and 2 genes.
The model file names no subsystems; reactions are grouped by the subsystem or pathway that their identifiers have in BiGG, VMH, KEGG or MetaCyc, so a group may be only a fragment of its pathway.

reaction | equation | compartment | EC | gene rule | PMID
DHGLYH: Dehydroglycine Hydratase | Dehydroglycine + H2O + H+ → Glyoxylate + Ammonium | cytosol | - | none (spontaneous) | -
GLYCLTDx: Glycolate dehydrogenase (NAD) | Glyoxylate + H+ + NADH → Glycolate + NAD+ | cytosol | 1.1.1.26, 1.1.1.29, 1.1.1.79 | k141_13_137 | -
GLYCLTDy: Glycolate dehydrogenase (NADP) | Glyoxylate + H+ + NADPH → Glycolate + NADP+ | cytosol | 1.1.1.79 | k141_13_137 | -
GLYCK: Glycerate kinase | ATP + (R)-Glycerate → 3-Phospho-D-glycerate + ADP + H+ | cytosol | 2.7.1.31 | k141_16_40 | -